Lysine biosynthesis in Selenomonas sputigena
Subsystem of 69823.0 (lanl/friendlyNets), a genome-scale metabolic model of Selenomonas sputigena. It holds 14 reactions and 7 genes.
The model file names no subsystems; reactions are grouped by the subsystem or pathway that their identifiers have in BiGG, VMH, KEGG or MetaCyc, so a group may be only a fragment of its pathway.

reaction | equation | compartment | EC | gene rule | PMID
L-aspartate-4-semialdehyde hydro-lyase [adding pyruvate and cyclizing; (2S,4S)-4-hydroxy-2,3,4,5-tetrahydrodipicolinate-forming] | Pyruvate + L-Aspartate4-semialdehyde <=> (2S,4S)-4-Hydroxy-2,3,4,5-tetrahydrodipicolinate + H2O + H+ | cytosol | 4.3.3.7 | WP_265071243.1 | -
2,3,4,5-tetrahydrodipicolinate:NADP+ 4-oxidoreductase | H2O + NADP + tetrahydrodipicolinate <=> NADPH + H+ + (2S,4S)-4-Hydroxy-2,3,4,5-tetrahydrodipicolinate | cytosol | - | WP_265071470.1 | -
2,3,4,5-tetrahydrodipicolinate:NAD+ 4-oxidoreductase | H2O + NAD + tetrahydrodipicolinate <=> NADH + H+ + (2S,4S)-4-Hydroxy-2,3,4,5-tetrahydrodipicolinate | cytosol | 1.17.1.8 | WP_265071470.1 | -
LL-2,6-Diaminoheptanedioate 2-epimerase | LL-2,6-Diaminopimelate <=> meso-2,6-Diaminopimelate | cytosol | 5.1.1.7 | WP_265070814.1 | -
meso-2,6-diaminoheptanedioate:NADP+ oxidoreductase (deaminating) | H2O + NADP + meso-2,6-Diaminopimelate <=> L-2-Amino-6-oxopimelate + NADPH + NH3 + H+ | cytosol | 1.4.1.16 | WP_265070403.1 | -
rxn03012 | L-2-Amino-6-oxopimelate => H2O + H+ + tetrahydrodipicolinate | cytosol | 3.5.99.- | - | -
2,3,4,5-Tetrahydrodipicolinate:NADP+ oxidoreductase | NADP + tetrahydrodipicolinate <=> NADPH + H+ + Dihydrodipicolinate | cytosol | 1.3.1.26 | WP_265071470.1 | -
Acetyl-CoA:L-2,3,4,5-tetrahydrodipicolinate N2-acetyltransferase | H2O + Acetyl-CoA + tetrahydrodipicolinate => CoA + L-2-Acetamido-6-oxopimelate | cytosol | 2.3.1.89 | - | -
Acetyl-L,L-diaminopimelate aminotransferase | L-2-Acetamido-6-oxopimelate + L-Glutamate => N-acetyl-LL-2,6-diaminopimelate + 2-Oxoglutarate | cytosol | 2.6.1.- | - | -
LL-2,6-diaminoheptanedioate:2-oxoglutarate aminotransferase | 2-Oxoglutarate + LL-2,6-Diaminopimelate => tetrahydrodipicolinate + H2O + L-Glutamate + H+ | cytosol | 2.6.1.83 | WP_265070089.1 | -
N6-Acetyl-LL-2,6-diaminoheptanedioate amidohydrolase | H2O + N-acetyl-LL-2,6-diaminopimelate => Acetate + LL-2,6-Diaminopimelate | cytosol | 3.5.1.47 | - | -
meso-2,6-diaminoheptanedioate carboxy-lyase (L-lysine-forming) | H+ + meso-2,6-Diaminopimelate => CO2 + L-Lysine | cytosol | 4.1.1.20 | WP_265070401.1 | -
UDP-N-acetylmuramoyl-L-alanyl-D-glutamate:(L)-meso-2,6-diaminoheptanedioate gamma-ligase (ADP-forming) | ATP + meso-2,6-Diaminopimelate + UDP-N-acetylmuramoyl-L-alanyl-D-glutamate => ADP + Phosphate + H+ + UDP-N-acetylmuramoyl-L-alanyl-D-gamma-glutamyl-meso-2-6-diaminopimelate | cytosol | 6.3.2.13 | - | -
UDP-N-acetylmuramoyl-L-alanyl-D-glutamyl-meso-2,6-diaminoheptanedioate:D-alanyl-D-alanine ligase(ADP-forming) | UDP-N-acetylmuramoyl-L-alanyl-D-gamma-glutamyl-meso-2-6-diaminopimelate + ATP + Ala-Ala => ADP + Phosphate + H+ + UDP-N-acetylmuramoyl-L-alanyl-D-glutamyl-6-carboxy-L-lysyl-D-alanyl- D-alanine | cytosol | 6.3.2.10, 6.3.2.15 | WP_265071753.1 | -

Genes: WP_265070814.1, WP_265070403.1, WP_265070401.1, WP_265070089.1, WP_265071753.1, WP_265071470.1, WP_265071243.1